AGORA2 Streptococcus pneumoniae 2061376: Peptide metabolism
Organism: Streptococcus pneumoniae 2061376
18 reactions and 2 genes.

reaction | equation | compartment | EC | gene rule | PMID
Hydrolysis of L-alanyl-L-aspartate | L-alanyl-L-aspartate + H2O <-> L-alanine + L-aspartate | cytosol | 3.4.11.23 | AMCSP01_RS08500 or AMCSP01_RS04490 | -
Hydrolysis of L-alanyl-L-glutamine | L-alanyl-L-glutamine + H2O <-> L-alanine + L-glutamine | cytosol | 3.4.11.23 | AMCSP01_RS08500 or AMCSP01_RS04490 | -
Hydrolysis of L-alanyl-L-glutamate | L-alanyl-L-glutamate + H2O <-> L-alanine + L-glutamate | cytosol | 3.4.11.23 | AMCSP01_RS08500 or AMCSP01_RS04490 | -
Hydrolysis of L-alanylglycine | L-alanylglycine + H2O <-> L-alanine + Glycine | cytosol | 3.4.11.23 | AMCSP01_RS08500 or AMCSP01_RS04490 | -
Hydrolysis of L-alanyl-L-histidine | L-alanyl-L-histidine + H2O <-> L-alanine + L-histidine | cytosol | 3.4.11.23 | AMCSP01_RS08500 or AMCSP01_RS04490 | -
Hydrolysis of L-alanyl-L-leucine | L-alanyl-L-leucine + H2O <-> L-alanine + L-leucine | cytosol | 3.4.11.23 | AMCSP01_RS08500 or AMCSP01_RS04490 | -
Hydrolysis of L-alanyl-L-threonine | L-alanyl-L-threonine + H2O <-> L-alanine + L-threonine | cytosol | 3.4.11.23 | AMCSP01_RS08500 or AMCSP01_RS04490 | -
Hydrolysis of L-methionyl-L-alanine | H2O + L-methionyl-L-alanine <-> L-alanine + L-methionine | cytosol | 3.4.11.23 | AMCSP01_RS08500 or AMCSP01_RS04490 | -
Hydrolysis of Glycyl-L-methionine | Glycyl-L-methionine + H2O <-> Glycine + L-methionine | cytosol | 3.4.11.23 | AMCSP01_RS08500 or AMCSP01_RS04490 | -
Hydrolysis of Glycyl-L-asparagine | Glycyl-L-asparagine + H2O <-> L-asparagine + Glycine | cytosol | 3.4.11.23 | AMCSP01_RS08500 or AMCSP01_RS04490 | -
Hydrolysis of Glycyl-L-aspartate | Glycyl-L-aspartate + H2O <-> L-aspartate + Glycine | cytosol | 3.4.11.23 | AMCSP01_RS08500 or AMCSP01_RS04490 | -
Hydrolysis of Glycyl-L-glutamine | Glycyl-L-glutamine + H2O <-> L-glutamine + Glycine | cytosol | 3.4.11.23 | AMCSP01_RS08500 or AMCSP01_RS04490 | -
Hydrolysis of Glycyl-L-glutamate | Glycyl-L-glutamate + H2O <-> L-glutamate + Glycine | cytosol | 3.4.11.23 | AMCSP01_RS08500 or AMCSP01_RS04490 | -
Hydrolysis of Glycylleucine | Glycylleucine + H2O <-> Glycine + L-leucine | cytosol | 3.4.11.2 | AMCSP01_RS08500 or AMCSP01_RS04490 | -
Hydrolysis of Glycylphenylalanine | Glycylphenylalanine + H2O <-> Glycine + L-phenylalanine | cytosol | 3.4.11.2 | AMCSP01_RS08500 or AMCSP01_RS04490 | -
Hydrolysis of Prolylglycine | Glycylproline + H2O <-> Glycine + L-proline | cytosol | 3.4.13.18 | AMCSP01_RS08500 or AMCSP01_RS04490 | -
Hydrolysis of Glycyl-L-tyrosine | Glycyl-L-tyrosine + H2O <-> Glycine + L-tyrosine | cytosol | 3.4.11.23 | AMCSP01_RS08500 or AMCSP01_RS04490 | -
Gly-Cys aminopeptidase | Gly-Cys + H2O -> L-cysteine + Glycine | cytosol | - | AMCSP01_RS08500 or AMCSP01_RS04490 | -